AGORA2 Staphylococcus aureus subsp aureus 21345: Fructose and mannose metabolism
Organism: Staphylococcus aureus subsp aureus 21345
6 reactions and 6 genes.

1. D-Fructose 1-Phosphate D-Glyceraldehyde-3-Phosphate-Lyase (FBA2), EC 4.1.2.13
   D-Fructose 1-phosphate ⇌ Dihydroxyacetone phosphate + D-Glyceraldehyde  (cytosol)
   Genes: SA21345_RS11310

2. Hexokinase (D-Mannose:ATP) (HEX4), EC 2.7.1.1, 2.7.1.7
   ATP + D-Mannose → ADP + H+ + D-Mannose 6-phosphate  (cytosol)

3. Mannose-6-Phosphate Isomerase (MAN6PI), EC 5.3.1.8
   D-Mannose 6-phosphate ⇌ D-Fructose 6-phosphate  (cytosol)
   Genes: SA21345_RS07930 or SA21345_RS11225

4. mannitol-1-phosphate 5-dehydrogenase (M1PD), EC 1.1.1.17
   D-Mannitol 1-phosphate + NAD+ ⇌ D-Fructose 6-phosphate + H+ + NADH  (cytosol)
   Genes: SA21345_RS14575

5. Phosphomannomutase (PMANM), EC 5.4.2.8
   D-Mannose 1-phosphate ⇌ D-Mannose 6-phosphate  (cytosol)
   Genes: SA21345_RS07665

6. Hexokinase (D-Fructose:ATP) (HEX7), EC 2.7.1.1, 2.7.1.4
   ATP + D-Fructose → ADP + D-Fructose 6-phosphate + H+  (cytosol)
   Genes: SA21345_RS12785